metaCycRxns (SysBioChalmers/RAVEN): dimethyl sulfide degradation II (oxidation)
Organism: an organism or community that the file does not name
5 reactions.

1. RXN-20073, EC 1.14.13.245
   Methyl sulfide + NADH + O2 + H+ -> DMSO + NAD + H2O

2. dimethylsulfoxide hydroxylase (RXN-9767), EC 1.14.13.245
   DMSO + NADH + O2 + H+ -> Dimethyl sulfone + NAD + H2O

3. RXN-14709, EC 1.14.14.35
   Dimethyl sulfone + FMNH2 + O2 -> methanesulfinate + FMN + Formaldehyde + 2 H+ + H2O

4. RXN-14710
   methanesulfinate + FMNH2 + O2 -> methanesulfonate + FMN + H+ + H2O
   Evidence: PMID 27392454

5. FMNH2-dependent monooxygenase (methanesulfonate) (RXN-18086), EC 1.14.14.34
   methanesulfonate + FMNH2 + O2 -> FMN + Formaldehyde + 2 H+ + Sulfite + H2O
   Evidence: PMID 10094704, 8932698